One subsystem of Path2Models BMID000000140921, a genome-scale metabolic model of Pediococcus claussenii (strain ATCC BAA-344 / DSM 14800 / JCM 18046 / KCTC 3811 / P06): 4 reactions and 4 genes.
The model assigns no subsystems; reactions are grouped by the KEGG pathway of their KEGG reaction, so a group may be only a fragment of its pathway. Arrows are two-way because the pipeline did not curate directions.

reaction | equation | compartment | EC | gene rule | PMID
UDP-N-acetylmuramoyl-L-alanine:D-glutamate ligase(ADP-forming) | H(+) + ADP + phosphate + UDP-N-acetylmuramoyl-L-alanyl-D-glutamate(4-) <-> UDP-N-acetylmuramoyl-L-alaninate(3-) + ATP + D-glutamate | intracellular | 6.3.2.9 | PECL_805 | -
glutamate racemase | L-glutamate <-> D-glutamate | intracellular | 5.1.1.3 | PECL_729 | -
UDP-N-acetylmuramate:L-alanine ligase (ADP-forming) | H(+) + UDP-N-acetylmuramoyl-L-alaninate(3-) + ADP + phosphate <-> ATP + L-alanine zwitterion + UDP-N-acetyl-alpha-D-muramate | intracellular | 6.3.2.8 | PECL_1145 | -
L-Glutamine amidohydrolase | H2O + L-glutamine zwitterion <-> NH4(+) + L-glutamate | intracellular | 1.4.1.13, 1.4.7.1, 3.5.1.2, 3.5.1.38, 4.3.3.6, 6.3.5.4, 6.3.5.5 | PECL_1092 | -

Genes: PECL_1145, PECL_805, PECL_729, PECL_1092

Subsystem: D-Glutamine and D-glutamate metabolism